Selenoamino acid metabolism in an organism or community that the file does not name
Subsystem of SRR9221928.asm1 (Gibbons-Lab/2021_microbiome_course_data), a genome-scale metabolic model of an organism or community that the file does not name. It holds 6 reactions and 6 genes.
The model file names no subsystems; reactions are grouped by the subsystem or pathway that their identifiers have in BiGG, VMH, KEGG or MetaCyc, so a group may be only a fragment of its pathway.

reaction | equation | compartment | EC | gene rule | PMID
Se-Adenosylselenohomocysteine hydrolase | H2O + Se-Adenosylselenohomocysteine => Adenosine + Selenohomocysteine | cytosol | 3.3.1.1 | k141_129_71 | -
Se-Adenosylselenohomocysteine hydrolase | H2O + Se-Adenosylselenohomocysteine <=> Adenosine + Selenohomocysteine | cytosol | 3.3.1.1 | k141_129_71 | -
Selenate adenylyltransferase | ATP + H+ + Selenate => Adenylylselenate + Diphosphate | cytosol | 2.7.7.4 | k141_102_44 or (k141_102_42 and k141_102_43) | -
Adenylyl-selenate kinase | Adenylylselenate + ATP => 3'-Phosphoadenylylselenate + ADP + H+ | cytosol | 2.7.1.25 | k141_102_44 or (k141_102_42 and k141_102_43) | -
O3-Acetyl-L-serine acetate-lyase (adding hydrogen sulfide), cytosol | O-Acetyl-L-serine + Selenide => Acetate + Selenocysteine | cytosol | 2.5.1.47 | k141_268_187 | -
Selenocysteine lyase (nadph) | NADPH + Selenocysteine => L-Alanine + NADP+ + Selenide | cytosol | - | k141_257_111 | -